HepG2_ecModel_batch (SysBioChalmers/EnzymeConstrained_humanModels): Transport (part 57 of 78)
Organism: an organism or community that the file does not name
16366 reactions and 2061 genes.
The model file names no subsystems; reactions are grouped by the subsystem or pathway that their identifiers have in BiGG, VMH, KEGG or MetaCyc, so a group may be only a fragment of its pathway.

reaction | equation | compartment | EC | gene rule | PMID
HMR_3008No7: (No7) | 1.07666e-06 prot_Q9ULL4 [extracellular] + pmet_HMR_3008 [cytosol] => ADP [cytosol] + Pi [cytosol] + propanoyl-CoA [peroxisome] | several | - | - | -
HMR_3011No7: (No7) | 1.07666e-06 prot_Q9ULL4 [extracellular] + pmet_HMR_3011 [cytosol] => ADP [cytosol] + palmitoyl-CoA [peroxisome] + Pi [cytosol] | several | - | - | -
HMR_3013No7: (No7) | 1.07666e-06 prot_Q9ULL4 [extracellular] + pmet_HMR_3013 [cytosol] => ADP [cytosol] + linoleoyl-CoA [peroxisome] + Pi [cytosol] | several | - | - | -
HMR_3014No7: (No7) | 1.07666e-06 prot_Q9ULL4 [extracellular] + pmet_HMR_3014 [cytosol] => ADP [cytosol] + arachidonyl-CoA [peroxisome] + Pi [cytosol] | several | - | - | -
HMR_3017No7: (No7) | 1.07666e-06 prot_Q9ULL4 [extracellular] + pmet_HMR_3017 [cytosol] => (13Z)-eicosenoyl-CoA [peroxisome] + ADP [cytosol] + Pi [cytosol] | several | - | - | -
draw_prot_Q9ULV0 | 213.67 prot_pool [peroxisome] => prot_Q9ULV0 [extracellular] | several | - | MYO5B [unknown_818] | -
HMR_2513No2: (No2) | pmet_HMR_2513 [peroxisome] + 1.87688e-05 prot_Q9ULV0 [extracellular] => (4Z,7Z,10Z,13Z,16Z,19Z)-docosahexaenoyl-CoA [peroxisome] + acetyl-CoA [peroxisome] | several | - | - | -
HMR_2411No2: (No2) | 1.87688e-05 prot_Q9ULV0 [extracellular] + pmet_HMR_2411 [peroxisome] => (4Z,7Z,10Z,13Z,16Z)-docosapentaenoyl-CoA [peroxisome] + acetyl-CoA [peroxisome] | several | - | - | -
HMR_3465No2: (No2) | 1.87688e-05 prot_Q9ULV0 [extracellular] + pmet_HMR_3465 [peroxisome] => acetyl-CoA [peroxisome] + gamma-linolenoyl-CoA [peroxisome] | several | - | - | -
HMR_3469No2: (No2) | 0.000198413 prot_Q9ULV0 [extracellular] + pmet_HMR_3469 [peroxisome] => 3-oxo-(6Z,9Z,12Z)-octadecatrienoyl-CoA [peroxisome] + CoA [peroxisome] | several | - | - | -
HMR_1168No2: (No2) | 1.87688e-05 prot_Q9ULV0 [extracellular] + pmet_HMR_1168 [peroxisome] => 3-oxo-10(R)-hydroxy-octadeca-(6E,8E,12Z)-trienoyl-CoA [peroxisome] + acetyl-CoA [peroxisome] | several | - | - | -
HMR_1211No2: (No2) | 1.87688e-05 prot_Q9ULV0 [extracellular] + pmet_HMR_1211 [peroxisome] => 3-oxo-10(S)-hydroxy-octadeca-(6E,8E,12Z)-trienoyl-CoA [peroxisome] + acetyl-CoA [peroxisome] | several | - | - | -
HMR_1260No2: (No2) | 1.87688e-05 prot_Q9ULV0 [extracellular] + pmet_HMR_1260 [peroxisome] => 18-CoA-18-oxo-dinor-LTB4 [peroxisome] + acetyl-CoA [peroxisome] | several | - | - | -
HMR_1277No2: (No2) | 1.87688e-05 prot_Q9ULV0 [extracellular] + pmet_HMR_1277 [peroxisome] => 3(S),10(R)-OH-octadeca-6-trans-4,12-cis-trienoyl-CoA [peroxisome] + acetyl-CoA [peroxisome] | several | - | - | -
HMR_1294No2: (No2) | 1.87688e-05 prot_Q9ULV0 [extracellular] + pmet_HMR_1294 [peroxisome] => acetyl-CoA [peroxisome] + omega-COOH-dinor-LTE4-CoA [peroxisome] | several | - | - | -
HMR_1301No2: (No2) | 1.87688e-05 prot_Q9ULV0 [extracellular] + pmet_HMR_1301 [peroxisome] => acetyl-CoA [peroxisome] + 5 H+ [peroxisome] + omega-COOH-tetranor-LTE3-CoA [peroxisome] | several | - | - | -
HMR_3060No2: (No2) | 1.87688e-05 prot_Q9ULV0 [extracellular] + pmet_HMR_3060 [peroxisome] => acetyl-CoA [peroxisome] + tetracosanoyl-CoA [peroxisome] | several | - | - | -
HMR_3065No2: (No2) | 1.87688e-05 prot_Q9ULV0 [extracellular] + pmet_HMR_3065 [peroxisome] => acetyl-CoA [peroxisome] + docosanoyl-CoA [peroxisome] | several | - | - | -
HMR_3069No2: (No2) | 1.87688e-05 prot_Q9ULV0 [extracellular] + pmet_HMR_3069 [peroxisome] => acetyl-CoA [peroxisome] + eicosanoyl-CoA [peroxisome] | several | - | - | -
HMR_3073No2: (No2) | 1.87688e-05 prot_Q9ULV0 [extracellular] + pmet_HMR_3073 [peroxisome] => acetyl-CoA [peroxisome] + stearoyl-CoA [peroxisome] | several | - | - | -
HMR_3077No2: (No2) | 1.87688e-05 prot_Q9ULV0 [extracellular] + pmet_HMR_3077 [peroxisome] => acetyl-CoA [peroxisome] + palmitoyl-CoA [peroxisome] | several | - | - | -
HMR_3081No2: (No2) | 1.87688e-05 prot_Q9ULV0 [extracellular] + pmet_HMR_3081 [peroxisome] => acetyl-CoA [peroxisome] + myristoyl-CoA [peroxisome] | several | - | - | -
HMR_3085No2: (No2) | 1.87688e-05 prot_Q9ULV0 [extracellular] + pmet_HMR_3085 [peroxisome] => acetyl-CoA [peroxisome] + lauroyl-CoA [peroxisome] | several | - | - | -
HMR_3089No2: (No2) | 1.87688e-05 prot_Q9ULV0 [extracellular] + pmet_HMR_3089 [peroxisome] => acetyl-CoA [peroxisome] + decanoyl-CoA [peroxisome] | several | - | - | -
HMR_3093No2: (No2) | 1.87688e-05 prot_Q9ULV0 [extracellular] + pmet_HMR_3093 [peroxisome] => acetyl-CoA [peroxisome] + octanoyl-CoA [peroxisome] | several | - | - | -
HMR_3097No2: (No2) | 1.87688e-05 prot_Q9ULV0 [extracellular] + pmet_HMR_3097 [peroxisome] => acetyl-CoA [peroxisome] + hexanoyl-CoA [peroxisome] | several | - | - | -
HMR_3101No2: (No2) | 1.87688e-05 prot_Q9ULV0 [extracellular] + pmet_HMR_3101 [peroxisome] => acetyl-CoA [peroxisome] + butyryl-CoA [peroxisome] | several | - | - | -
HMR_3329No2: (No2) | 1.87688e-05 prot_Q9ULV0 [extracellular] + pmet_HMR_3329 [peroxisome] => (15Z)-tetracosenoyl-CoA [peroxisome] + acetyl-CoA [peroxisome] | several | - | - | -
HMR_3333No2: (No2) | 1.87688e-05 prot_Q9ULV0 [extracellular] + pmet_HMR_3333 [peroxisome] => (13Z)-docosenoyl-CoA [peroxisome] + acetyl-CoA [peroxisome] | several | - | - | -
HMR_3337No2: (No2) | 1.87688e-05 prot_Q9ULV0 [extracellular] + pmet_HMR_3337 [peroxisome] => (11Z)-eicosenoyl-CoA [peroxisome] + acetyl-CoA [peroxisome] | several | - | - | -
HMR_3341No2: (No2) | 1.87688e-05 prot_Q9ULV0 [extracellular] + pmet_HMR_3341 [peroxisome] => acetyl-CoA [peroxisome] + oleoyl-CoA [peroxisome] | several | - | - | -
HMR_3345No2: (No2) | 1.87688e-05 prot_Q9ULV0 [extracellular] + pmet_HMR_3345 [peroxisome] => 7-hexadecenoyl-CoA [peroxisome] + acetyl-CoA [peroxisome] | several | - | - | -
HMR_3349No2: (No2) | 1.87688e-05 prot_Q9ULV0 [extracellular] + pmet_HMR_3349 [peroxisome] => 5-tetradecenoyl-CoA [peroxisome] + acetyl-CoA [peroxisome] | several | - | - | -
HMR_3353No2: (No2) | 1.87688e-05 prot_Q9ULV0 [extracellular] + pmet_HMR_3353 [peroxisome] => (3Z)-dodecenoyl-CoA [peroxisome] + acetyl-CoA [peroxisome] | several | - | - | -
HMR_3368No2: (No2) | 1.87688e-05 prot_Q9ULV0 [extracellular] + pmet_HMR_3368 [peroxisome] => (7Z)-tetradecenoyl-CoA [peroxisome] + acetyl-CoA [peroxisome] | several | - | - | -
HMR_3373No2: (No2) | 1.87688e-05 prot_Q9ULV0 [extracellular] + pmet_HMR_3373 [peroxisome] => (5Z)-dodecenoyl-CoA [peroxisome] + acetyl-CoA [peroxisome] | several | - | - | -
HMR_3505No2: (No2) | 1.87688e-05 prot_Q9ULV0 [extracellular] + pmet_HMR_3505 [peroxisome] => 4,8,12-trimethyltridecanoyl-CoA [peroxisome] + propanoyl-CoA [peroxisome] | several | - | - | -
HMR_3510No2: (No2) | 1.87688e-05 prot_Q9ULV0 [extracellular] + pmet_HMR_3510 [peroxisome] => (2R,6R,10R)-trimethyl-hendecanoyl-CoA [peroxisome] + acetyl-CoA [peroxisome] | several | - | - | -
HMR_3515No2: (No2) | 1.87688e-05 prot_Q9ULV0 [extracellular] + pmet_HMR_3515 [peroxisome] => 4(R),8-dimethyl-nonanoyl-CoA [peroxisome] + propanoyl-CoA [peroxisome] | several | - | - | -
HMR_3305No2: (No2) | 1.87688e-05 prot_Q9ULV0 [extracellular] + pmet_HMR_3305 [peroxisome] => acetyl-CoA [peroxisome] + cis,cis-palmito-7,10-dienoyl-CoA [peroxisome] | several | - | - | -
HMR_3310No2: (No2) | 1.87688e-05 prot_Q9ULV0 [extracellular] + pmet_HMR_3310 [peroxisome] => acetyl-CoA [peroxisome] + cis,cis-myristo-5,8-dienoyl-CoA [peroxisome] | several | - | - | -
HMR_3315No2: (No2) | 1.87688e-05 prot_Q9ULV0 [extracellular] + pmet_HMR_3315 [peroxisome] => acetyl-CoA [peroxisome] + cis,cis-3,6-dodecadienoyl-CoA [peroxisome] | several | - | - | -
HMR_3320No2: (No2) | 1.87688e-05 prot_Q9ULV0 [extracellular] + pmet_HMR_3320 [peroxisome] => 4-cis-decenoyl-CoA [peroxisome] + acetyl-CoA [peroxisome] | several | - | - | -
HMR_3359No2: (No2) | 1.87688e-05 prot_Q9ULV0 [extracellular] + pmet_HMR_3359 [peroxisome] => acetyl-CoA [peroxisome] + cis-vaccenoyl-CoA [peroxisome] | several | - | - | -
HMR_3363No2: (No2) | 1.87688e-05 prot_Q9ULV0 [extracellular] + pmet_HMR_3363 [peroxisome] => acetyl-CoA [peroxisome] + palmitoleoyl-CoA [peroxisome] | several | - | - | -
HMR_1652No3: (No3) | 1.63399e-06 prot_Q9ULV0 [extracellular] + pmet_HMR_1652 [peroxisome] => choloyl-CoA [peroxisome] + propanoyl-CoA [peroxisome] | several | - | - | -
HMR_1653No3: (No3) | 1.63399e-06 prot_Q9ULV0 [extracellular] + pmet_HMR_1653 [mitochondria] => choloyl-CoA [mitochondria] + propanoyl-CoA [mitochondria] | several | - | - | -
HMR_1694No3: (No3) | 1.87688e-05 prot_Q9ULV0 [extracellular] + pmet_HMR_1694 [cytosol] => 3alpha,7alpha-dihydroxy-5beta-cholestanate [mitochondria] | several | - | - | -
HMR_1710No3: (No3) | 1.63399e-06 prot_Q9ULV0 [extracellular] + pmet_HMR_1710 [peroxisome] => chenodeoxycholoyl-CoA [peroxisome] + propanoyl-CoA [peroxisome] | several | - | - | -
HMR_3469_REVNo2: (reversible) (No2) | 1.87688e-05 prot_Q9ULV0 [extracellular] + pmet_HMR_3469_REV [peroxisome] => (4Z,7Z,10Z)-hexadecatrienoyl-CoA [peroxisome] + acetyl-CoA [peroxisome] | several | - | - | -
HMR_1694_REVNo3: (reversible) (No3) | 1.87688e-05 prot_Q9ULV0 [extracellular] + pmet_HMR_1694_REV [mitochondria] => 3alpha,7alpha-dihydroxy-5beta-cholestanate [cytosol] | several | - | - | -
draw_prot_Q9ULX7 | 37.6673 prot_pool [peroxisome] => prot_Q9ULX7 [extracellular] | several | - | CA14 [unknown_819] | -
HMR_3955No2: (No2) | 6.61376e-11 prot_Q9ULX7 [extracellular] + pmet_HMR_3955 [cytosol] => H+ [cytosol] + HCO3- [cytosol] | several | - | - | -
HMR_5406No2: (No2) | 6.61376e-11 prot_Q9ULX7 [extracellular] + pmet_HMR_5406 [cytosol] => carbonate [cytosol] | several | - | - | -
HMR_0190No2: (No2) | 6.61376e-11 prot_Q9ULX7 [extracellular] + pmet_HMR_0190 [cytosol] => ADP [cytosol] + lauric acid [extracellular] + Pi [cytosol] | several | - | - | -
HMR_5406_REVNo2: (reversible) (No2) | 6.61376e-11 prot_Q9ULX7 [extracellular] + pmet_HMR_5406_REV [cytosol] => CO2 [cytosol] + H2O [cytosol] | several | - | - | -
draw_prot_Q9UM21 | 61.5432 prot_pool [peroxisome] => prot_Q9UM21 [extracellular] | several | - | MGAT4A | -
HMR_7327No1: (No1) | pmet_HMR_7327 [Golgi apparatus] + 0.000163951 prot_Q9UM21 [extracellular] => G00020 [Golgi apparatus] + UDP [Golgi apparatus] | several | - | - | -
HMR_8693No1: (No1) | 0.000163951 prot_Q9UM21 [extracellular] + pmet_HMR_8693 [Golgi apparatus] => n3m2masn [Golgi apparatus] + UDP [Golgi apparatus] | several | - | - | -
draw_prot_Q9UMR5 | 34.2251 prot_pool [peroxisome] => prot_Q9UMR5 [extracellular] | several | - | PPT2 [unknown_820] | -
HMR_0709No5: (No5) | pmet_HMR_0709 [peroxisome] + 1.67336e-05 prot_Q9UMR5 [extracellular] => CoA [peroxisome] + palmitate [peroxisome] | several | - | - | -
HMR_3015No5: (No5) | 1.59642e-07 prot_Q9UMR5 [extracellular] + pmet_HMR_3015 [peroxisome] => arachidonate [peroxisome] + CoA [peroxisome] | several | - | - | -
draw_prot_Q9UNA4 | 83.0052 prot_pool [peroxisome] => prot_Q9UNA4 [extracellular] | several | - | POLI | -
HMR_7160No8: (No8) | pmet_HMR_7160 [cytosol] + 0.00677507 prot_Q9UNA4 [extracellular] => DNA [cytosol] + PPi [cytosol] | several | - | - | -
draw_prot_Q9UNH5 | 66.5733 prot_pool [peroxisome] => prot_Q9UNH5 [extracellular] | several | - | CDC14A [unknown_821] | -
HMR_7618No6: (No6) | pmet_HMR_7618 [cytosol] + 1.07666e-06 prot_Q9UNH5 [extracellular] => L-tyrosine [cytosol] + Pi [cytosol] | several | - | - | -
draw_prot_Q9UNI6 | 37.6871 prot_pool [peroxisome] => prot_Q9UNI6 [extracellular] | several | - | DUSP12 | -
HMR_7618No10: (No10) | pmet_HMR_7618 [cytosol] + 1.07666e-06 prot_Q9UNI6 [extracellular] => L-tyrosine [cytosol] + Pi [cytosol] | several | - | - | -
HMR_9578No6: (No6) | 1.07666e-06 prot_Q9UNI6 [extracellular] + pmet_HMR_9578 [cytosol] => [protein] [cytosol] + Pi [cytosol] | several | - | - | -
draw_prot_Q9UNP4 | 47.9893 prot_pool [peroxisome] => prot_Q9UNP4 [extracellular] | several | - | ST3GAL5 | -
HMR_8184No1: (No1) | CMP-N-acetylneuraminate [Golgi apparatus] + LacCer pool [Golgi apparatus] + 0.459289 prot_Q9UNP4 [extracellular] => CMP [Golgi apparatus] + GM3 [Golgi apparatus] | several | - | - | -
draw_prot_Q9UNU6 | 58.0679 prot_pool [peroxisome] => prot_Q9UNU6 [extracellular] | several | - | CYP8B1 | -
HMR_1630No1: (No1) | 25(R)THCA-CoA [cytosol] + 0.000614915 prot_Q9UNU6 [extracellular] => 25(R)THCA-CoA [mitochondria] | several | - | - | -
HMR_1630_REVNo1: (reversible) (No1) | 25(R)THCA-CoA [mitochondria] + 0.000614915 prot_Q9UNU6 [extracellular] => 25(R)THCA-CoA [cytosol] | several | - | - | -
draw_prot_Q9UNW1 | 55.0508 prot_pool [peroxisome] => prot_Q9UNW1 [extracellular] | several | - | MINPP1 | -
draw_prot_Q9UP65 | 60.9381 prot_pool [peroxisome] => prot_Q9UP65 [extracellular] | several | - | PLA2G4C [unknown_822] | -
HMR_5254No1: (No1) | pmet_HMR_5254 [lysosome] + 1.32749e-08 prot_Q9UP65 [extracellular] => 2-lysolecithin pool [lysosome] + fatty acid-LD-PC pool [lysosome] | several | - | - | -
HMR_0630No1: (No1) | 1.32749e-08 prot_Q9UP65 [extracellular] + pmet_HMR_0630 [cytosol] => 2-lysolecithin pool [cytosol] + fatty acid-LD-PC pool [cytosol] | several | - | - | -
HMR_0643No1: (No1) | 1.32749e-08 prot_Q9UP65 [extracellular] + pmet_HMR_0643 [cytosol] => 1-acyl-PE pool [cytosol] + fatty acid-LD-PE pool [cytosol] | several | - | - | -
HMR_7603No1: (No1) | 1.32749e-08 prot_Q9UP65 [extracellular] + pmet_HMR_7603 [cytosol] => 1-(1-alkenyl)-sn-glycero-3-phosphoethanolamine [cytosol] + fatty acid-LD-TG2 pool [cytosol] | several | - | - | -
HMR_7615No1: (No1) | 1.32749e-08 prot_Q9UP65 [extracellular] + pmet_HMR_7615 [cytosol] => 1-organyl-2-lyso-sn-glycero-3-phosphocholine [cytosol] + fatty acid-LD-TG2 pool [cytosol] | several | - | - | -
draw_prot_Q9UPQ8 | 59.2673 prot_pool [peroxisome] => prot_Q9UPQ8 [extracellular] | several | - | DOLK [unknown_823] | -
draw_prot_Q9UPQ9 | 194.001 prot_pool [peroxisome] => prot_Q9UPQ9 [extracellular] | several | - | TNRC6B | -
HMR_4412No1: (No1) | pmet_HMR_4412 [cytosol] + 9.57854e-05 prot_Q9UPQ9 [extracellular] => adenylosuccinate [cytosol] | several | - | - | -
HMR_4812No1: (No1) | 9.57854e-05 prot_Q9UPQ9 [extracellular] + pmet_HMR_4812 [cytosol] => SAICAR [cytosol] | several | - | - | -
HMR_4412_REVNo1: (reversible) (No1) | 0.000159642 prot_Q9UPQ9 [extracellular] + pmet_HMR_4412_REV [cytosol] => AMP [cytosol] + fumarate [cytosol] | several | - | - | -
HMR_4812_REVNo1: (reversible) (No1) | 3.11003e-06 prot_Q9UPQ9 [extracellular] + pmet_HMR_4812_REV [cytosol] => AICAR [cytosol] + fumarate [cytosol] | several | - | - | -
draw_prot_Q9UPS6 | 212.802 prot_pool [peroxisome] => prot_Q9UPS6 [extracellular] | several | - | SETD1B [unknown_824] | -
HMR_6975No12: (No12) | pmet_HMR_6975 [cytosol] + 0.0455373 prot_Q9UPS6 [extracellular] => N6-methyl-L-lysine [cytosol] + SAH [cytosol] | several | - | - | -
HMR_6976No12: (No12) | 0.0455373 prot_Q9UPS6 [extracellular] + pmet_HMR_6976 [cytosol] => N6,N6-dimethyl-L-lysine [cytosol] + SAH [cytosol] | several | - | - | -
HMR_6977No12: (No12) | 0.0455373 prot_Q9UPS6 [extracellular] + pmet_HMR_6977 [cytosol] => N6,N6,N6-trimethyl-L-lysine [cytosol] + SAH [cytosol] | several | - | - | -
HMR_8025No14: (No14) | 0.0455373 prot_Q9UPS6 [extracellular] + pmet_HMR_8025 [nucleus] => histone-N6-methyl-L-lysine [nucleus] + SAH [nucleus] | several | - | - | -
HMR_8026No14: (No14) | 0.0455373 prot_Q9UPS6 [extracellular] + pmet_HMR_8026 [nucleus] => N6,N6-dimethyl-L-lysine [nucleus] + SAH [nucleus] | several | - | - | -
HMR_8027No14: (No14) | 0.0455373 prot_Q9UPS6 [extracellular] + pmet_HMR_8027 [nucleus] => N6,N6,N6-trimethyl-L-lysine [nucleus] + SAH [nucleus] | several | - | - | -
draw_prot_Q9UPZ9 | 71.4263 prot_pool [peroxisome] => prot_Q9UPZ9 [extracellular] | several | - | ICK [unknown_825] | -
HMR_9577No91: (No91) | pmet_HMR_9577 [cytosol] + 1.73611 prot_Q9UPZ9 [extracellular] => ADP [cytosol] + phosphoprotein [cytosol] | several | - | - | -
draw_prot_Q9UQ07 | 48.0135 prot_pool [peroxisome] => prot_Q9UQ07 [extracellular] | several | - | MOK | -
HMR_9577No40: (No40) | pmet_HMR_9577 [cytosol] + 0.000992063 prot_Q9UQ07 [extracellular] => ADP [cytosol] + phosphoprotein [cytosol] | several | - | - | -
draw_prot_Q9UQ49 | 48.2516 prot_pool [peroxisome] => prot_Q9UQ49 [extracellular] | several | - | NEU3 [unknown_826] | -
HMR_7576No2: (No2) | pmet_HMR_7576 [lysosome] + 1.20773e-05 prot_Q9UQ49 [extracellular] => l2n2m2mn [lysosome] + 2 N-acetylneuraminate [lysosome] | several | - | - | -
HMR_0825No1: (No1) | 1.20773e-05 prot_Q9UQ49 [extracellular] + pmet_HMR_0825 [cytosol] => LacCer pool [cytosol] + N-acetylneuraminate [cytosol] | several | - | - | -
HMR_0838No1: (No1) | 1.20773e-05 prot_Q9UQ49 [extracellular] + pmet_HMR_0838 [cytosol] => GM1 [cytosol] + N-acetylneuraminate [cytosol] | several | - | - | -
HMR_0845No1: (No1) | 1.20773e-05 prot_Q9UQ49 [extracellular] + pmet_HMR_0845 [cytosol] => GD1b [cytosol] + N-acetylneuraminate [cytosol] | several | - | - | -
HMR_0847No1: (No1) | 1.20773e-05 prot_Q9UQ49 [extracellular] + pmet_HMR_0847 [cytosol] => GT1b [cytosol] + N-acetylneuraminate [cytosol] | several | - | - | -
HMR_0850No1: (No1) | 1.20773e-05 prot_Q9UQ49 [extracellular] + pmet_HMR_0850 [cytosol] => GA2 [cytosol] + N-acetylneuraminate [cytosol] | several | - | - | -
HMR_0826No1: (No1) | 1.20773e-05 prot_Q9UQ49 [extracellular] + pmet_HMR_0826 [lysosome] => LacCer pool [lysosome] + N-acetylneuraminate [lysosome] | several | - | - | -
draw_prot_Q9UQ53 | 63.1979 prot_pool [peroxisome] => prot_Q9UQ53 [extracellular] | several | - | MGAT4B | -
HMR_7327No2: (No2) | pmet_HMR_7327 [Golgi apparatus] + 0.000163951 prot_Q9UQ53 [extracellular] => G00020 [Golgi apparatus] + UDP [Golgi apparatus] | several | - | - | -
HMR_8693No2: (No2) | 0.000163951 prot_Q9UQ53 [extracellular] + pmet_HMR_8693 [Golgi apparatus] => n3m2masn [Golgi apparatus] + UDP [Golgi apparatus] | several | - | - | -
draw_prot_Q9UQ88 | 91.3606 prot_pool [peroxisome] => prot_Q9UQ88 [extracellular] | several | - | CDK11A | -
HMR_9577No5: (No5) | pmet_HMR_9577 [cytosol] + 0.000992063 prot_Q9UQ88 [extracellular] => ADP [cytosol] + phosphoprotein [cytosol] | several | - | - | -
draw_prot_Q9UQK1 | 36.4451 prot_pool [peroxisome] => prot_Q9UQK1 [extracellular] | several | - | PPP1R3C | -
HMR_9727No2: (No2) | pmet_HMR_9727 [cytosol] + 1.01626e-06 prot_Q9UQK1 [extracellular] => UDP [cytosol] + glycogen [cytosol] | several | - | - | -
HMR_9578No23: (No23) | 2.86074e-07 prot_Q9UQK1 [extracellular] + pmet_HMR_9578 [cytosol] => [protein] [cytosol] + Pi [cytosol] | several | - | - | -
draw_prot_Q9Y217 | 71.9672 prot_pool [peroxisome] => prot_Q9Y217 [extracellular] | several | - | MTMR6 | -
HMR_6545No10: (No10) | pmet_HMR_6545 [cytosol] + 2.86074e-07 prot_Q9Y217 [extracellular] => 1-phosphatidyl-1D-myo-inositol-3-phosphate [cytosol] + Pi [cytosol] | several | - | - | -
HMR_6547No10: (No10) | 2.86074e-07 prot_Q9Y217 [extracellular] + pmet_HMR_6547 [cytosol] => PI pool [cytosol] + Pi [cytosol] | several | - | - | -
HMR_6557No10: (No10) | 2.86074e-07 prot_Q9Y217 [extracellular] + pmet_HMR_6557 [cytosol] => 1-phosphatidyl-1D-myo-inositol-3,4-bisphosphate [cytosol] + Pi [cytosol] | several | - | - | -
HMR_6591No10: (No10) | 2.86074e-07 prot_Q9Y217 [extracellular] + pmet_HMR_6591 [cytosol] => 1-phosphatidyl-1D-myo-inositol-5-phosphate [cytosol] + Pi [cytosol] | several | - | - | -
draw_prot_Q9Y223 | 79.2741 prot_pool [peroxisome] => prot_Q9Y223 [extracellular] | several | - | GNE | -
HMR_4525No1: (No1) | H2O [endoplasmic reticulum] + UDP-N-acetylglucosamine [endoplasmic reticulum] + 8.01282e-05 prot_Q9Y223 [extracellular] => N-acetyl-D-mannosamine [endoplasmic reticulum] + UDP [endoplasmic reticulum] | several | - | - | -
draw_prot_Q9Y227 | 70.2547 prot_pool [peroxisome] => prot_Q9Y227 [extracellular] | several | - | ENTPD4 | -
HMR_3998No5: (No5) | pmet_HMR_3998 [cytosol] + 1.16713e-06 prot_Q9Y227 [extracellular] => AMP [cytosol] + Pi [cytosol] | several | - | - | -
HMR_4059No5: (No5) | 1.16713e-06 prot_Q9Y227 [extracellular] + pmet_HMR_4059 [endoplasmic reticulum] => Pi [endoplasmic reticulum] + UMP [endoplasmic reticulum] | several | - | - | -
HMR_8485No2: (No2) | 1.16713e-06 prot_Q9Y227 [extracellular] + pmet_HMR_8485 [Golgi apparatus] => Pi [Golgi apparatus] + UMP [Golgi apparatus] | several | - | - | -
draw_prot_Q9Y230 | 51.1561 prot_pool [peroxisome] => prot_Q9Y230 [extracellular] | several | - | RUVBL2 | -
HMR_6916No124: (No124) | pmet_HMR_6916 [mitochondria] + 8.16993e-06 prot_Q9Y230 [extracellular] => ATP [mitochondria] + 4 H+ [mitochondria] + H2O [mitochondria] | several | - | - | -
draw_prot_Q9Y234 | 42.4787 prot_pool [peroxisome] => prot_Q9Y234 [extracellular] | several | - | LIPT1 | -
HMR_6398No1: (No1) | ATP [cytosol] + lipoic acid [cytosol] + 1.41723e-07 prot_Q9Y234 [extracellular] => lipoyl-AMP [cytosol] + PPi [cytosol] | several | - | - | -
HMR_1088No24: (No24) | 9.4162e-06 prot_Q9Y234 [extracellular] + pmet_HMR_1088 [cytosol] => acetyl-CoA [cytosol] + leukotriene E4 [cytosol] | several | - | - | -
HMR_1091No24: (No24) | 9.4162e-06 prot_Q9Y234 [extracellular] + pmet_HMR_1091 [nucleus] => acetyl-CoA [nucleus] + leukotriene E4 [nucleus] | several | - | - | -
HMR_1088_REVNo24: (reversible) (No24) | 7.21501e-06 prot_Q9Y234 [extracellular] + pmet_HMR_1088_REV [cytosol] => CoA [cytosol] + N-acetyl-LTE4 [cytosol] | several | - | - | -
HMR_1091_REVNo24: (reversible) (No24) | 7.21501e-06 prot_Q9Y234 [extracellular] + pmet_HMR_1091_REV [nucleus] => CoA [nucleus] + N-acetyl-LTE4 [nucleus] | several | - | - | -
draw_prot_Q9Y251 | 61.1482 prot_pool [peroxisome] => prot_Q9Y251 [extracellular] | several | - | HPSE | -
HMR_7225No2: (No2) | pmet_HMR_7225 [lysosome] + 7.93651e-05 prot_Q9Y251 [extracellular] => L-serine [lysosome] + heparan sulfate, free chain [lysosome] | several | - | - | -
draw_prot_Q9Y253 | 78.4128 prot_pool [peroxisome] => prot_Q9Y253 [extracellular] | several | - | POLH [unknown_827] | -
HMR_7160No20: (No20) | pmet_HMR_7160 [cytosol] + 0.00677507 prot_Q9Y253 [extracellular] => DNA [cytosol] + PPi [cytosol] | several | - | - | -
draw_prot_Q9Y259 | 45.271 prot_pool [peroxisome] => prot_Q9Y259 [extracellular] | several | - | CHKB [unknown_828] | -
HMR_0636No1: (No1) | pmet_HMR_0636 [cytosol] + 3.61549e-06 prot_Q9Y259 [extracellular] => ADP [cytosol] + phosphocholine [cytosol] | several | - | - | -
HMR_0648No1: (No1) | 5.10715e-06 prot_Q9Y259 [extracellular] + pmet_HMR_0648 [cytosol] => ADP [cytosol] + ethanolamine-phosphate [cytosol] | several | - | - | -
draw_prot_Q9Y274 | 38.2132 prot_pool [peroxisome] => prot_Q9Y274 [extracellular] | several | - | ST3GAL6 | -
draw_prot_Q9Y285 | 57.5631 prot_pool [peroxisome] => prot_Q9Y285 [extracellular] | several | - | FARSA [unknown_829] | -
HMR_5145No3: (No3) | pmet_HMR_5145 [cytosol] + 9.57854e-05 prot_Q9Y285 [extracellular] => AMP [cytosol] + L-phenylalanyl-tRNA(phe) [cytosol] + PPi [cytosol] | several | - | - | -
draw_prot_Q9Y2A9 | 42.5339 prot_pool [peroxisome] => prot_Q9Y2A9 [extracellular] | several | - | B3GNT3 | -
HMR_0765No25: (No25) | pmet_HMR_0765 [endoplasmic reticulum] + 0.00156937 prot_Q9Y2A9 [extracellular] => LacCer pool [endoplasmic reticulum] + UDP [endoplasmic reticulum] | several | - | - | -
HMR_8147No1: (No1) | glucosylceramide pool [Golgi apparatus] + UDP-galactose [Golgi apparatus] + 0.00156937 prot_Q9Y2A9 [extracellular] => LacCer pool [Golgi apparatus] + UDP [Golgi apparatus] | several | - | - | -
HMR_0889No3: (No3) | 0.00156937 prot_Q9Y2A9 [extracellular] + pmet_HMR_0889 [cytosol] => nLc5Cer [cytosol] + UDP [cytosol] | several | - | - | -
HMR_0891No3: (No3) | 0.00156937 prot_Q9Y2A9 [extracellular] + pmet_HMR_0891 [cytosol] => nLc7Cer [cytosol] + UDP [cytosol] | several | - | - | -
HMR_0924No25: (No25) | 0.00156937 prot_Q9Y2A9 [extracellular] + pmet_HMR_0924 [cytosol] => digalactosylceramide [cytosol] + UDP [cytosol] | several | - | - | -
HMR_0925No25: (No25) | 0.00156937 prot_Q9Y2A9 [extracellular] + pmet_HMR_0925 [Golgi apparatus] => digalactosylceramide [Golgi apparatus] + UDP [Golgi apparatus] | several | - | - | -
HMR_0926No25: (No25) | 0.00156937 prot_Q9Y2A9 [extracellular] + pmet_HMR_0926 [cytosol] => LacCer pool [cytosol] + UDP [cytosol] | several | - | - | -
HMR_7336No4: (No4) | 0.00156937 prot_Q9Y2A9 [extracellular] + pmet_HMR_7336 [Golgi apparatus] => keratan sulfate I biosynthesis, precursor 2 [Golgi apparatus] + UDP [Golgi apparatus] | several | - | - | -
HMR_7338No4: (No4) | 0.00156937 prot_Q9Y2A9 [extracellular] + pmet_HMR_7338 [Golgi apparatus] => keratan sulfate I biosynthesis, precursor 4 [Golgi apparatus] + UDP [Golgi apparatus] | several | - | - | -
HMR_7341No4: (No4) | 0.00156937 prot_Q9Y2A9 [extracellular] + pmet_HMR_7341 [Golgi apparatus] => keratan sulfate I biosynthesis, precursor 7 [Golgi apparatus] + UDP [Golgi apparatus] | several | - | - | -
HMR_7344No4: (No4) | 0.00156937 prot_Q9Y2A9 [extracellular] + pmet_HMR_7344 [Golgi apparatus] => keratan sulfate I biosynthesis, precursor 10 [Golgi apparatus] + UDP [Golgi apparatus] | several | - | - | -
HMR_7347No4: (No4) | 0.00156937 prot_Q9Y2A9 [extracellular] + pmet_HMR_7347 [Golgi apparatus] => keratan sulfate I biosynthesis, precursor 13 [Golgi apparatus] + UDP [Golgi apparatus] | several | - | - | -
HMR_7350No4: (No4) | 0.00156937 prot_Q9Y2A9 [extracellular] + pmet_HMR_7350 [Golgi apparatus] => keratan sulfate I biosynthesis, precursor 16 [Golgi apparatus] + UDP [Golgi apparatus] | several | - | - | -
HMR_7353No4: (No4) | 0.00156937 prot_Q9Y2A9 [extracellular] + pmet_HMR_7353 [Golgi apparatus] => keratan sulfate I biosynthesis, precursor 19 [Golgi apparatus] + UDP [Golgi apparatus] | several | - | - | -
HMR_7356No4: (No4) | 0.00156937 prot_Q9Y2A9 [extracellular] + pmet_HMR_7356 [Golgi apparatus] => keratan sulfate I biosynthesis, precursor 22 [Golgi apparatus] + UDP [Golgi apparatus] | several | - | - | -
HMR_7359No4: (No4) | 0.00156937 prot_Q9Y2A9 [extracellular] + pmet_HMR_7359 [Golgi apparatus] => keratan sulfate I biosynthesis, precursor 25 [Golgi apparatus] + UDP [Golgi apparatus] | several | - | - | -
HMR_7362No4: (No4) | 0.00156937 prot_Q9Y2A9 [extracellular] + pmet_HMR_7362 [Golgi apparatus] => keratan sulfate I biosynthesis, precursor 28 [Golgi apparatus] + UDP [Golgi apparatus] | several | - | - | -
HMR_7365No4: (No4) | 0.00156937 prot_Q9Y2A9 [extracellular] + pmet_HMR_7365 [Golgi apparatus] => keratan sulfate I biosynthesis, precursor 31 [Golgi apparatus] + UDP [Golgi apparatus] | several | - | - | -
HMR_7368No4: (No4) | 0.00156937 prot_Q9Y2A9 [extracellular] + pmet_HMR_7368 [Golgi apparatus] => keratan sulfate I biosynthesis, precursor 34 [Golgi apparatus] + UDP [Golgi apparatus] | several | - | - | -
HMR_7444No4: (No4) | 0.00156937 prot_Q9Y2A9 [extracellular] + pmet_HMR_7444 [Golgi apparatus] => keratan sulfate II biosynthesis, precursor 3 [Golgi apparatus] + UDP [Golgi apparatus] | several | - | - | -
HMR_7446No4: (No4) | 0.00156937 prot_Q9Y2A9 [extracellular] + pmet_HMR_7446 [Golgi apparatus] => keratan sulfate II biosynthesis, precursor 5 [Golgi apparatus] + UDP [Golgi apparatus] | several | - | - | -
HMR_7449No4: (No4) | 0.00156937 prot_Q9Y2A9 [extracellular] + pmet_HMR_7449 [Golgi apparatus] => keratan sulfate II biosynthesis, precursor 8 [Golgi apparatus] + UDP [Golgi apparatus] | several | - | - | -
HMR_7473No4: (No4) | 0.00156937 prot_Q9Y2A9 [extracellular] + pmet_HMR_7473 [Golgi apparatus] => keratan sulfate II (core 4-linked), biosynthesis, precursor 3 [Golgi apparatus] + UDP [Golgi apparatus] | several | - | - | -
HMR_7475No4: (No4) | 0.00156937 prot_Q9Y2A9 [extracellular] + pmet_HMR_7475 [Golgi apparatus] => keratan sulfate II (core 4-linked), biosynthesis, precursor 5 [Golgi apparatus] + UDP [Golgi apparatus] | several | - | - | -
HMR_7478No4: (No4) | 0.00156937 prot_Q9Y2A9 [extracellular] + pmet_HMR_7478 [Golgi apparatus] => keratan sulfate II (core 4-linked), biosynthesis, precursor 8 [Golgi apparatus] + UDP [Golgi apparatus] | several | - | - | -
draw_prot_Q9Y2B2 | 28.5311 prot_pool [peroxisome] => prot_Q9Y2B2 [extracellular] | several | - | PIGL | -
draw_prot_Q9Y2C2 | 47.6725 prot_pool [peroxisome] => prot_Q9Y2C2 [extracellular] | several | - | UST | -
draw_prot_Q9Y2C3 | 36.1888 prot_pool [peroxisome] => prot_Q9Y2C3 [extracellular] | several | - | B3GALT5 | -
draw_prot_Q9Y2E5 | 113.978 prot_pool [peroxisome] => prot_Q9Y2E5 [extracellular] | several | - | MAN2B2 | -
HMR_7428No1: (No1) | pmet_HMR_7428 [lysosome] + 1.294e-05 prot_Q9Y2E5 [extracellular] => beta-1,4-mannose-N-acetylglucosamine [lysosome] + 2 mannose [lysosome] | several | - | - | -
draw_prot_Q9Y2G3 | 134.188 prot_pool [peroxisome] => prot_Q9Y2G3 [extracellular] | several | - | ATP11B [unknown_830] | -
draw_prot_Q9Y2H1 | 54.0022 prot_pool [peroxisome] => prot_Q9Y2H1 [extracellular] | several | - | STK38L | -
HMR_9577No266: (No266) | pmet_HMR_9577 [cytosol] + 1.73611 prot_Q9Y2H1 [extracellular] => ADP [cytosol] + phosphoprotein [cytosol] | several | - | - | -
draw_prot_Q9Y2H2 | 128.406 prot_pool [peroxisome] => prot_Q9Y2H2 [extracellular] | several | - | INPP5F | -
HMR_6545No17: (No17) | pmet_HMR_6545 [cytosol] + 1.71204e-05 prot_Q9Y2H2 [extracellular] => 1-phosphatidyl-1D-myo-inositol-3-phosphate [cytosol] + Pi [cytosol] | several | - | - | -
HMR_6547No17: (No17) | 1.71204e-05 prot_Q9Y2H2 [extracellular] + pmet_HMR_6547 [cytosol] => PI pool [cytosol] + Pi [cytosol] | several | - | - | -
HMR_6557No17: (No17) | 1.71204e-05 prot_Q9Y2H2 [extracellular] + pmet_HMR_6557 [cytosol] => 1-phosphatidyl-1D-myo-inositol-3,4-bisphosphate [cytosol] + Pi [cytosol] | several | - | - | -
HMR_6591No17: (No17) | 1.71204e-05 prot_Q9Y2H2 [extracellular] + pmet_HMR_6591 [cytosol] => 1-phosphatidyl-1D-myo-inositol-5-phosphate [cytosol] + Pi [cytosol] | several | - | - | -
draw_prot_Q9Y2H9 | 170.676 prot_pool [peroxisome] => prot_Q9Y2H9 [extracellular] | several | - | MAST1 | -
HMR_9577No75: (No75) | pmet_HMR_9577 [cytosol] + 1.73611 prot_Q9Y2H9 [extracellular] => ADP [cytosol] + phosphoprotein [cytosol] | several | - | - | -
draw_prot_Q9Y2I7 | 237.134 prot_pool [peroxisome] => prot_Q9Y2I7 [extracellular] | several | - | PIKFYVE | -
draw_prot_Q9Y2K2 | 139.979 prot_pool [peroxisome] => prot_Q9Y2K2 [extracellular] | several | - | SIK3 [unknown_831] | -
HMR_9577No193: (No193) | pmet_HMR_9577 [cytosol] + 1.73611 prot_Q9Y2K2 [extracellular] => ADP [cytosol] + phosphoprotein [cytosol] | several | - | - | -
draw_prot_Q9Y2P5 | 75.3846 prot_pool [peroxisome] => prot_Q9Y2P5 [extracellular] | several | - | SLC27A5 | -
HMR_1619No1: (No1) | pmet_HMR_1619 [cytosol] + 0.000178148 prot_Q9Y2P5 [extracellular] => 3alpha,7alpha,12alpha-trihydroxy-5beta-cholestanate [endoplasmic reticulum] | several | - | - | -
HMR_1620No1: (No1) | 0.000178148 prot_Q9Y2P5 [extracellular] + pmet_HMR_1620 [cytosol] => 3alpha,7alpha,12alpha-trihydroxy-5beta-cholestanate [mitochondria] | several | - | - | -
HMR_1624No1: (No1) | 0.000178148 prot_Q9Y2P5 [extracellular] + pmet_HMR_1624 [endoplasmic reticulum] => 25(R)THCA-CoA [endoplasmic reticulum] + AMP [endoplasmic reticulum] + PPi [endoplasmic reticulum] | several | - | - | -
HMR_1625No1: (No1) | 0.000178148 prot_Q9Y2P5 [extracellular] + pmet_HMR_1625 [peroxisome] => 25(R)THCA-CoA [peroxisome] + AMP [peroxisome] + PPi [peroxisome] | several | - | - | -
HMR_1627No1: (No1) | 0.000178148 prot_Q9Y2P5 [extracellular] + pmet_HMR_1627 [cytosol] => 25(R)THCA-CoA [cytosol] + AMP [cytosol] + PPi [cytosol] | several | - | - | -
HMR_1665No1: (No1) | 0.000178148 prot_Q9Y2P5 [extracellular] + pmet_HMR_1665 [peroxisome] => cholate [cytosol] | several | - | - | -
HMR_1666No1: (No1) | 0.000178148 prot_Q9Y2P5 [extracellular] + pmet_HMR_1666 [mitochondria] => cholate [cytosol] | several | - | - | -
HMR_1697No1: (No1) | 0.000178148 prot_Q9Y2P5 [extracellular] + pmet_HMR_1697 [cytosol] => 25(R)DHCA-CoA [cytosol] + AMP [cytosol] + PPi [cytosol] | several | - | - | -
HMR_1699No1: (No1) | 0.000178148 prot_Q9Y2P5 [extracellular] + pmet_HMR_1699 [endoplasmic reticulum] => 25(R)DHCA-CoA [endoplasmic reticulum] + AMP [endoplasmic reticulum] + PPi [endoplasmic reticulum] | several | - | - | -
HMR_1700No1: (No1) | 0.000178148 prot_Q9Y2P5 [extracellular] + pmet_HMR_1700 [peroxisome] => 25(R)DHCA-CoA [peroxisome] + AMP [peroxisome] + PPi [peroxisome] | several | - | - | -
HMR_1726No1: (No1) | 0.000178148 prot_Q9Y2P5 [extracellular] + pmet_HMR_1726 [cytosol] => ATP [cytosol] + chenodiol [cytosol] + CoA [cytosol] | several | - | - | -
HMR_1727No1: (No1) | 0.000178148 prot_Q9Y2P5 [extracellular] + pmet_HMR_1727 [endoplasmic reticulum] => ATP [endoplasmic reticulum] + chenodiol [endoplasmic reticulum] + CoA [endoplasmic reticulum] | several | - | - | -
HMR_1754No1: (No1) | 0.000178148 prot_Q9Y2P5 [extracellular] + pmet_HMR_1754 [cytosol] => 25(R)TetraHCA-CoA [cytosol] + AMP [cytosol] + H2O [cytosol] + PPi [cytosol] | several | - | - | -
HMR_1756No1: (No1) | 0.000178148 prot_Q9Y2P5 [extracellular] + pmet_HMR_1756 [cytosol] => 3,7,24THCA-CoA [cytosol] + AMP [cytosol] + H2O [cytosol] + PPi [cytosol] | several | - | - | -
HMR_1832No1: (No1) | 0.000178148 prot_Q9Y2P5 [extracellular] + pmet_HMR_1832 [cytosol] => AMP [cytosol] + deoxycholoyl-CoA [cytosol] + PPi [cytosol] | several | - | - | -
HMR_1833No1: (No1) | 0.000178148 prot_Q9Y2P5 [extracellular] + pmet_HMR_1833 [endoplasmic reticulum] => AMP [endoplasmic reticulum] + deoxycholoyl-CoA [endoplasmic reticulum] + PPi [endoplasmic reticulum] | several | - | - | -
HMR_1619_REVNo1: (reversible) (No1) | 0.000178148 prot_Q9Y2P5 [extracellular] + pmet_HMR_1619_REV [endoplasmic reticulum] => 3alpha,7alpha,12alpha-trihydroxy-5beta-cholestanate [cytosol] | several | - | - | -
HMR_1620_REVNo1: (reversible) (No1) | 0.000178148 prot_Q9Y2P5 [extracellular] + pmet_HMR_1620_REV [mitochondria] => 3alpha,7alpha,12alpha-trihydroxy-5beta-cholestanate [cytosol] | several | - | - | -
HMR_1726_REVNo1: (reversible) (No1) | 0.000178148 prot_Q9Y2P5 [extracellular] + pmet_HMR_1726_REV [cytosol] => AMP [cytosol] + chenodeoxycholoyl-CoA [cytosol] + PPi [cytosol] | several | - | - | -
HMR_1727_REVNo1: (reversible) (No1) | 0.000178148 prot_Q9Y2P5 [extracellular] + pmet_HMR_1727_REV [endoplasmic reticulum] => AMP [endoplasmic reticulum] + chenodeoxycholoyl-CoA [endoplasmic reticulum] + PPi [endoplasmic reticulum] | several | - | - | -
HMR_1832_REVNo1: (reversible) (No1) | 0.000178148 prot_Q9Y2P5 [extracellular] + pmet_HMR_1832_REV [cytosol] => 3alpha,12alpha-dihydroxy-5beta-cholanate [cytosol] + ATP [cytosol] + CoA [cytosol] | several | - | - | -
HMR_1833_REVNo1: (reversible) (No1) | 0.000178148 prot_Q9Y2P5 [extracellular] + pmet_HMR_1833_REV [endoplasmic reticulum] => 3alpha,12alpha-dihydroxy-5beta-cholanate [endoplasmic reticulum] + ATP [endoplasmic reticulum] + CoA [endoplasmic reticulum] | several | - | - | -
draw_prot_Q9Y2Q3 | 25.4967 prot_pool [peroxisome] => prot_Q9Y2Q3 [extracellular] | several | - | GSTK1 [unknown_832] | -
HMR_6815No11: (No11) | pmet_HMR_6815 [cytosol] + 2.89352e-08 prot_Q9Y2Q3 [extracellular] => dopaminochrome [cytosol] + GSH [cytosol] | several | - | - | -
HMR_1050No11: (No11) | 2.02758e-07 prot_Q9Y2Q3 [extracellular] + pmet_HMR_1050 [cytosol] => hepoxilin A3-c [cytosol] | several | - | - | -
HMR_1054No11: (No11) | 2.02758e-07 prot_Q9Y2Q3 [extracellular] + pmet_HMR_1054 [peroxisome] => hepoxilin A3-c [peroxisome] | several | - | - | -
HMR_1119No11: (No11) | 2.02758e-07 prot_Q9Y2Q3 [extracellular] + pmet_HMR_1119 [cytosol] => 12-oxo-c-LTB3 [cytosol] | several | - | - | -
HMR_1120No11: (No11) | 2.02758e-07 prot_Q9Y2Q3 [extracellular] + pmet_HMR_1120 [mitochondria] => 12-oxo-c-LTB3 [mitochondria] | several | - | - | -
HMR_1121No11: (No11) | 2.02758e-07 prot_Q9Y2Q3 [extracellular] + pmet_HMR_1121 [endoplasmic reticulum] => 12-oxo-c-LTB3 [endoplasmic reticulum] | several | - | - | -
HMR_1122No11: (No11) | 2.02758e-07 prot_Q9Y2Q3 [extracellular] + pmet_HMR_1122 [peroxisome] => 12-oxo-c-LTB3 [peroxisome] | several | - | - | -
HMR_2068No11: (No11) | 2.89352e-08 prot_Q9Y2Q3 [extracellular] + pmet_HMR_2068 [cytosol] => estrone-2,3-quinone [cytosol] + GSH [cytosol] | several | - | - | -
HMR_2069No11: (No11) | 2.89352e-08 prot_Q9Y2Q3 [extracellular] + pmet_HMR_2069 [mitochondria] => estrone-2,3-quinone [mitochondria] + GSH [mitochondria] | several | - | - | -
HMR_2070No11: (No11) | 2.89352e-08 prot_Q9Y2Q3 [extracellular] + pmet_HMR_2070 [endoplasmic reticulum] => estrone-2,3-quinone [endoplasmic reticulum] + GSH [endoplasmic reticulum] | several | - | - | -
HMR_2071No11: (No11) | 2.89352e-08 prot_Q9Y2Q3 [extracellular] + pmet_HMR_2071 [peroxisome] => estrone-2,3-quinone [peroxisome] + GSH [peroxisome] | several | - | - | -
HMR_2072No11: (No11) | 2.89352e-08 prot_Q9Y2Q3 [extracellular] + pmet_HMR_2072 [cytosol] => estrone-2,3-quinone [cytosol] + GSH [cytosol] | several | - | - | -
HMR_2073No11: (No11) | 2.89352e-08 prot_Q9Y2Q3 [extracellular] + pmet_HMR_2073 [mitochondria] => estrone-2,3-quinone [mitochondria] + GSH [mitochondria] | several | - | - | -
HMR_2074No11: (No11) | 2.89352e-08 prot_Q9Y2Q3 [extracellular] + pmet_HMR_2074 [endoplasmic reticulum] => estrone-2,3-quinone [endoplasmic reticulum] + GSH [endoplasmic reticulum] | several | - | - | -
HMR_2075No11: (No11) | 2.89352e-08 prot_Q9Y2Q3 [extracellular] + pmet_HMR_2075 [peroxisome] => estrone-2,3-quinone [peroxisome] + GSH [peroxisome] | several | - | - | -
HMR_2083No11: (No11) | 2.89352e-08 prot_Q9Y2Q3 [extracellular] + pmet_HMR_2083 [cytosol] => estrone-3,4-quinone [cytosol] + GSH [cytosol] | several | - | - | -
HMR_2084No11: (No11) | 2.89352e-08 prot_Q9Y2Q3 [extracellular] + pmet_HMR_2084 [mitochondria] => estrone-3,4-quinone [mitochondria] + GSH [mitochondria] | several | - | - | -
HMR_2085No11: (No11) | 2.89352e-08 prot_Q9Y2Q3 [extracellular] + pmet_HMR_2085 [endoplasmic reticulum] => estrone-3,4-quinone [endoplasmic reticulum] + GSH [endoplasmic reticulum] | several | - | - | -
HMR_2086No11: (No11) | 2.89352e-08 prot_Q9Y2Q3 [extracellular] + pmet_HMR_2086 [peroxisome] => estrone-3,4-quinone [peroxisome] + GSH [peroxisome] | several | - | - | -